One subsystem of Path2Models BMID000000140631, a genome-scale metabolic model of Blattabacterium sp. subsp. Periplaneta americana (strain BPLAN): 5 reactions and 3 genes.
The model assigns no subsystems; reactions are grouped by the KEGG pathway of their KEGG reaction, so a group may be only a fragment of its pathway. Arrows are two-way because the pipeline did not curate directions.

1. Succinate-semialdehyde:NAD+ oxidoreductase, EC 1.2.1.16, 1.2.1.24
   2 H(+) + NADH(2-) + succinate(2-) ⇌ 4-oxobutanoate + H2O + NAD(+)  (intracellular)
   Genes: BPLAN_519

2. Succinate-semialdehyde:NADP+ oxidoreductase, EC 1.2.1.16, 1.2.1.79
   2 H(+) + succinate(2-) + NADPH ⇌ 4-oxobutanoate + H2O + NADP(+)  (intracellular)
   Genes: BPLAN_519

3. L-tyrosine:2-oxoglutarate aminotransferase, EC 2.6.1.1, 2.6.1.5, 2.6.1.57, 2.6.1.9
   2-oxoglutarate + L-tyrosine zwitterion ⇌ 3-(4-hydroxyphenyl)pyruvate + L-glutamate  (intracellular)
   Genes: BPLAN_285 or BPLAN_205

4. L-Tyrosine:oxygen oxidoreductase (deaminating), EC 1.4.3.2
   H(+) + H2O + dioxygen + L-tyrosine zwitterion ⇌ H(+) + NH4(+) + 3-(4-hydroxyphenyl)pyruvate + hydrogen peroxide  (intracellular)
   Genes: BPLAN_205 or BPLAN_285

5. L-tyrosine:pyruvate aminotransferase, EC 2.6.1.58
   pyruvate + L-tyrosine zwitterion ⇌ 3-(4-hydroxyphenyl)pyruvate + L-alanine zwitterion  (intracellular)
   Genes: BPLAN_205 or BPLAN_285

Genes: BPLAN_519, BPLAN_285, BPLAN_205

Subsystem: Tyrosine metabolism